Terpenoid backbone biosynthesis in an organism or community that the file does not name
Subsystem of MegaModel for ASV00170 from 3 GCFs (ModelSEED/ProjectNotebooks), a genome-scale metabolic model of an organism or community that the file does not name. It holds 6 reactions and 3 genes.
The model file names no subsystems; reactions are grouped by the subsystem or pathway that their identifiers have in BiGG, VMH, KEGG or MetaCyc, so a group may be only a fragment of its pathway.

1. 4-hydroxy-3-methylbut-2-enyl diphosphate reductase (NADP), reversible (DMPPS2r), EC 1.17.1.2
   1-hydroxy-2-methyl-2-(E)-butenyl 4-diphosphate + H+ + NADPH ⇌ Dimethylallyl diphosphate + H2O + NADP+  (cytosol)
   Genes: Paraclostridium_bifermentans_WYM__.RAST.CDS.1342
   MetaNetX MNXR71767

2. 1-deoxy-D-xylulose reductoisomerase, reversible (DXPRIr), EC 1.1.1.267
   1-deoxy-D-xylulose 5-phosphate + H+ + NADPH ⇌ 2-C-methyl-D-erythritol 4-phosphate + NADP+  (cytosol)
   Genes: Paraclostridium_bifermentans_WYM__.RAST.CDS.725
   MetaNetX MNXR1818

3. isopentenyl-diphosphateNAD(P)+ oxidoreductase (IPDPS2), EC 1.17.1.2
   1-hydroxy-2-methyl-2-(E)-butenyl 4-diphosphate + H+ + NADPH → H2O + Isopentenyl diphosphate + NADP+  (cytosol)
   Genes: Paraclostridium_bifermentans_WYM__.RAST.CDS.1342
   MetaNetX MNXR57060

4. geranylgeranyltranstransferase (GGTT), EC 2.5.1.81
   2-trans,6-trans,10-trans-geranylgeranyl diphosphate(3-) + Isopentenyl diphosphate → all-trans-Pentaprenyl diphosphate + Diphosphate  (cytosol)
   Genes: Paraclostridium_bifermentans_WYM__.RAST.CDS.2072
   MetaNetX MNXR71442

5. trans-pentaprenyltranstransferase (PPTT), EC 2.5.1.90
   Isopentenyl diphosphate + all-trans-Pentaprenyl diphosphate → all-trans-Hexaprenyl diphosphate + Diphosphate  (cytosol)
   Genes: Paraclostridium_bifermentans_WYM__.RAST.CDS.2072
   MetaNetX MNXR74519

6. all-trans-Heptaprenyltransferase (HETT), EC 2.5.1.90
   all-trans-Heptaprenyl diphosphate + Isopentenyl diphosphate → all-trans-Octaprenyl diphosphate + Diphosphate  (cytosol)
   MetaNetX MNXR74518

Genes: Paraclostridium_bifermentans_WYM__.RAST.CDS.1342, Paraclostridium_bifermentans_WYM__.RAST.CDS.725, Paraclostridium_bifermentans_WYM__.RAST.CDS.2072